AGORA2 Escherichia coli 93 0055: Beta-alanine metabolism
Organism: Escherichia coli 93 0055
8 reactions and 18 genes.

1. Aminobutyraldehyde Dehydrogenase, EC 1.2.1.-, 1.2.1.19, 1.2.1.3
   4-Aminobutanal + H2O + NAD+ -> 4-Aminobutanoate + 2 H+ + NADH  (cytosol)
   Genes: (WP_001075665.1 or WP_000048659.1 or WP_000115947.1 or WP_000153502.1 or WP_001301920.1) or BE32_RS16330 or (WP_000799956.1 or BE32_RS05830) or BE32_RS16445

2. 4-Aminobutyraldehyde:nad[c]+ oxidoreductase, EC 1.2.1.3
   4-Aminobutanal + H2O + NADP+ <-> 4-Aminobutanoate + 2 H+ + NADPH  (cytosol)
   Genes: WP_000115947.1 or WP_000048659.1 or WP_001075665.1 or WP_001301920.1 or WP_000153502.1

3. Aspartate 1-Decarboxylase, EC 4.1.1.11, 4.1.1.15
   L-aspartate + H+ -> beta-alanine + CO2  (cytosol)
   Genes: 1005403.3.120.peg

4. beta-Alanyl-N(pai)-methyl-L-histidine hydrolase
   Anserine + H2O <-> 3-Methylhistidine + beta-alanine  (cytosol)
   Genes: WP_000444586.1

5. N-(D-1-carboxyethyl)-beta-alanine:NAD+ oxidoreductase(beta-alanine-forming)
   beta-Alanopine + H2O + NAD+ <-> beta-alanine + H+ + NADH + Pyruvate  (cytosol)
   Genes: BE32_RS25000 or WP_000624372.1

6. N-Acetyl-beta-alanine amidohydrolase
   H2O + N-Acetyl-beta-alanine <-> Acetate + beta-alanine  (cytosol)
   Genes: WP_000271153.1 or WP_001301829.1 or BE32_RS21790

7. beta-Alanyl-CoA cmmonia-lyase
   beta-Alanyl-CoA <-> H+ + Ammonium + acryloyl-CoA(4-)  (cytosol)
   Genes: BE32_RS02860 or WP_001230096.1

8. Beta-Aminopropion Aldehyde:NAD+ Oxidoreductase
   beta-Aminopropion aldehyde + H2O + NAD+ -> beta-alanine + 2 H+ + NADH  (cytosol)
   Genes: (WP_001301920.1 or WP_000153502.1 or WP_000115947.1 or WP_000048659.1 or WP_001075665.1) or BE32_RS16445